Glycine and Serine Metabolism in an organism or community that the file does not name
Subsystem of lane122s000720_shovill (franciscozorrilla/soil_auxo), a genome-scale metabolic model of an organism or community that the file does not name. It holds 11 reactions and 12 genes.
The model file names no subsystems; reactions are grouped by the subsystem or pathway that their identifiers have in BiGG, VMH, KEGG or MetaCyc, so a group may be only a fragment of its pathway.

1. D-serine dehydrogenase
   Nicotinamide adenine dinucleotide phosphate + D-Serine <=> 2-Aminomalonate semialdehyde + H+ + Nicotinamide adenine dinucleotide phosphate - reduced  (cytosol)
   Genes: contig00001_1561

2. L-serine dehydrogenase, EC 1.1.1.276
   Nicotinamide adenine dinucleotide phosphate + L-Serine <=> 2-Aminomalonate semialdehyde + H+ + Nicotinamide adenine dinucleotide phosphate - reduced  (cytosol)
   Genes: contig00001_1561

3. Phosphoglycerate dehydrogenase, EC 1.1.1.95
   3-Phospho-D-glycerate + Nicotinamide adenine dinucleotide => 3-Phosphohydroxypyruvate + H+ + Nicotinamide adenine dinucleotide - reduced  (cytosol)
   Genes: contig00001_1017 or contig00001_1488

4. Phosphoserine transaminase, EC 2.6.1.52
   3-Phosphohydroxypyruvate + L-Glutamate => 2-Oxoglutarate + O-Phospho-L-serine  (cytosol)
   Genes: contig00001_122

5. Phosphoserine phosphatase (L-serine), EC 3.1.3.3
   H2O + O-Phospho-L-serine => Phosphate + L-Serine  (cytosol)
   Genes: contig00003_127

6. Glycine hydroxymethyltransferase, reversible, EC 2.1.2.1
   L-Serine + 5,6,7,8-Tetrahydrofolate <=> Glycine + H2O + 5,10-Methylenetetrahydrofolate  (cytosol)
   Genes: contig00002_605

7. Glycine C-acetyltransferase, EC 2.3.1.29, 2.3.1.37
   Acetyl-CoA + Glycine <=> L-2-Amino-3-oxobutanoate + Coenzyme A  (cytosol)
   Genes: contig00001_848

8. L-serine deaminase, EC 4.3.1.15, 4.3.1.17, 4.3.1.19
   L-Serine => Ammonium + Pyruvate  (cytosol)
   Genes: contig00001_734 and contig00001_735

9. Sarcosine oxidase, EC 1.5.3.1
   H2O + O2 + Sarcosine => Formaldehyde + Glycine + Hydrogen peroxide  (cytosol)
   Genes: contig00001_290

10. D-serine deaminase, EC 4.3.1.18
   D-Serine => Ammonium + Pyruvate  (cytosol)
   Genes: contig00001_1560

11. L-threonine dehydrogenase, EC 1.1.1.103
   Nicotinamide adenine dinucleotide + L-Threonine => L-2-Amino-3-oxobutanoate + H+ + Nicotinamide adenine dinucleotide - reduced  (cytosol)
   Genes: contig00001_847